Pathway: Acarbose and validamycin biosynthesis - Bifidobacterium catenulatum DSM 16992 = JCM 1194 = LMG 11043
KEGG pathway bcat00525
Organism: Bifidobacterium catenulatum DSM 16992 = JCM 1194 = LMG 11043 (Prokaryotes > Bacteria > Actinomycetota > Bifidobacterium)
Projected from a reference pathway through KEGG orthologs, so not all of it need apply to this organism.
Only part of this genome's gene assignments is listed here.
Class: Metabolism > Biosynthesis of other secondary metabolites

## Reactions
- dTDP-glucose => dTDP-4-oxo-6-deoxy-D-glucose. dTDP-glucose <=> dTDP-4-oxo-6-deoxy-D-glucose + H2O (R06513, EC 4.2.1.46). Catalysed by dTDP-glucose 4,6-dehydratase: BBCT_1540.
